One subsystem of bin_151 (hariszaf/microbetag), a genome-scale metabolic model of an organism or community that the file does not name: 7 reactions and 3 genes.
The model file names no subsystems; reactions are grouped by the subsystem or pathway that their identifiers have in BiGG, VMH, KEGG or MetaCyc, so a group may be only a fragment of its pathway.

reaction | equation | compartment | EC | gene rule | PMID
L Alaninylglutamate  LalaLglu  transport via ABC system  periplasm | L-alanine-L-glutamate [periplasm] + ATP [cytosol] + H2O [cytosol] → L-alanine-L-glutamate [cytosol] + ADP [cytosol] + H+ [cytosol] + Phosphate [cytosol] | several | - | (bin_151_peg_2131 and bin_151_peg_764) or (bin_151_peg_2131 and bin_151_peg_2502 and bin_151_peg_764) | -
Beta alanyl L alanine transport via ABC system  periplasm | ATP [cytosol] + Beta alanylL alanine [periplasm] + H2O [cytosol] → ADP [cytosol] + Beta alanylL alanine [cytosol] + H+ [cytosol] + Phosphate [cytosol] | several | - | (bin_151_peg_2131 and bin_151_peg_764) or (bin_151_peg_2131 and bin_151_peg_2502 and bin_151_peg_764) | -
Beta alanyl beta alanine transport via ABC system  periplasm | ATP [cytosol] + Beta alanyl beta alanine [periplasm] + H2O [cytosol] → ADP [cytosol] + Beta alanyl beta alanine [cytosol] + H+ [cytosol] + Phosphate [cytosol] | several | - | (bin_151_peg_2131 and bin_151_peg_764) or (bin_151_peg_2131 and bin_151_peg_2502 and bin_151_peg_764) | -
Beta alanyl L glycine transport via ABC system  periplasm | ATP [cytosol] + Beta alanylL glycine [periplasm] + H2O [cytosol] → ADP [cytosol] + Beta alanylL glycine [cytosol] + H+ [cytosol] + Phosphate [cytosol] | several | - | (bin_151_peg_2131 and bin_151_peg_764) or (bin_151_peg_2131 and bin_151_peg_2502 and bin_151_peg_764) | -
Beta alanyl L leucine transport via ABC system  periplasm | ATP [cytosol] + Beta alanylL leucine [periplasm] + H2O [cytosol] → ADP [cytosol] + Beta alanylL leucine [cytosol] + H+ [cytosol] + Phosphate [cytosol] | several | - | (bin_151_peg_2131 and bin_151_peg_764) or (bin_151_peg_2131 and bin_151_peg_2502 and bin_151_peg_764) | -
Beta alanyl L alanine transport via ABC system  periplasm | ATP [cytosol] + Beta Alaninamide [periplasm] + H2O [cytosol] → ADP [cytosol] + Beta Alaninamide [cytosol] + H+ [cytosol] + Phosphate [cytosol] | several | - | (bin_151_peg_2131 and bin_151_peg_764) or (bin_151_peg_2131 and bin_151_peg_2502 and bin_151_peg_764) | -
Carnosine transport via ABC system  periplasm | ATP [cytosol] + L-Carnosine [periplasm] + H2O [cytosol] → ADP [cytosol] + L-Carnosine [cytosol] + H+ [cytosol] + Phosphate [cytosol] | several | - | (bin_151_peg_2131 and bin_151_peg_764) or (bin_151_peg_2131 and bin_151_peg_2502 and bin_151_peg_764) | -

Subsystem: Transport, ABC system